One subsystem of Path2Models BMID000000142753, a genome-scale metabolic model of Bdellovibrio exovorus JSS: 5 reactions and 2 genes.
The model assigns no subsystems; reactions are grouped by the KEGG pathway of their KEGG reaction, so a group may be only a fragment of its pathway. Arrows are two-way because the pipeline did not curate directions.

reaction | equation | compartment | EC | gene rule | PMID
1,3,4,6-tetrachloro-1,4-cyclohexadiene chlorohydrolase | H2O + (3R,6R)-1,3,4,6-tetrachlorocyclohexa-1,4-diene <-> H(+) + 2,4,5-trichlorocyclohexa-2,5-dien-1-ol + Cl(-) | intracellular | 3.8.1.5 | A11Q_23 | -
R05370 | H2O + 2,4,5-trichlorocyclohexa-2,5-dien-1-ol <-> H(+) + Cl(-) + 2,5-dichloro-2,5-cyclohexadiene-1,4-diol | intracellular | 3.8.1.5 | A11Q_23 | -
Chloroacetic acid halidohydrolase | H(+) + glycolate + Cl(-) <-> chloroacetate + H2O | intracellular | 3.8.1.10, 3.8.1.2, 3.8.1.3, 3.8.1.9 | A11Q_1138 | -
beta-hexachlorocyclohexane halidohydrolase | H2O + beta-hexachlorocyclohexane <-> H(+) + Cl(-) + beta-2,3,4,5,6-Pentachlorocyclohexanol | intracellular | 3.8.1.5 | A11Q_23 | -
beta-2,3,4,5,6-Pentachlorocyclohexanol halidohydrolase | H2O + beta-2,3,4,5,6-Pentachlorocyclohexanol <-> H(+) + Cl(-) + beta-2,3,5,6-Tetrachloro-1,4-cyclohexanediol | intracellular | 3.8.1.5 | A11Q_23 | -

Genes: A11Q_23, A11Q_1138

Subsystem: Chlorocyclohexane and chlorobenzene degradation